One subsystem of C_beijerinckii_13821 (DriesClose/Validation-PaRMMoSaHN), a genome-scale metabolic model of an organism or community that the file does not name: 5 reactions and 3 genes.

1. L-serine ammonia-lyase, EC 4.3.1.17, 4.2.1.13
   L-Serine → Pyruvate + NH3  (cytosol)
   Genes: EGBHEG_08835 and EGBHEG_08840

2. L-Serine hydro-lyase (deaminating), EC 4.3.1.17, 4.2.1.13
   L-Serine ⇌ H2O + Dehydroalanine  (cytosol)
   Genes: EGBHEG_08835 and EGBHEG_08840

3. 2-Aminoacrylate aminohydrolase, EC 4.3.1.17, 4.2.1.13
   H2O + Dehydroalanine → Pyruvate + NH3  (cytosol)
   Genes: EGBHEG_08835 and EGBHEG_08840

4. 5,10-Methylenetetrahydrofolate:glycine hydroxymethyltransferase, EC 2.1.2.1
   H2O + Glycine + 5-10-Methylenetetrahydrofolate ⇌ L-Serine + Tetrahydrofolate  (cytosol)
   Genes: EGBHEG_00590

5. 5,10-methylenetetrahydromethanopterin:glycine hydroxymethyltransferase, EC 2.1.2.1
   L-Serine + H4MPT → H2O + Glycine + 5,10-Methylenetetrahydromethanopterin  (cytosol)
   Genes: EGBHEG_00590 Closed in the default model.

Genes: EGBHEG_08835, EGBHEG_08840, EGBHEG_00590

Subsystem: glycine betaine degradation III